A KEGG organism pathway
Organism: Staphylococcus agnetis (Prokaryotes > Bacteria > Bacilli > Staphylococcus)
Projected from a reference pathway through KEGG orthologs, so not all of it need apply to this organism.

Reaction sequence 1
1. beta-D-Glucose 6-phosphate <=> D-Glucono-1,5-lactone 6-phosphate. beta-D-Glucose 6-phosphate + NADP+ <=> D-Glucono-1,5-lactone 6-phosphate + NADPH + H+ (R02736, EC 1.1.1.363, 1.1.1.49). Catalysed by glucose-6-phosphate 1-dehydrogenase: EP23_03375. Alternatively: beta-D-Glucose 6-phosphate + NAD+ <=> D-Glucono-1,5-lactone 6-phosphate + NADH + H+ (R10907, EC 1.1.1.363). Catalysed by glucose-6-phosphate 1-dehydrogenase: EP23_03375.
2. D-Glucono-1,5-lactone 6-phosphate <=> 6-Phospho-D-gluconate. D-Glucono-1,5-lactone 6-phosphate + H2O <=> 6-Phospho-D-gluconate (R02035, EC 3.1.1.31). Catalysed by 6-phosphogluconolactonase: EP23_05770.
3. 6-Phospho-D-gluconate <=> D-Ribulose 5-phosphate. 6-Phospho-D-gluconate + NADP+ <=> D-Ribulose 5-phosphate + CO2 + NADPH + H+ (R01528, EC 1.1.1.44). Catalysed by 6-phosphogluconate dehydrogenase: gndA (EP23_03385). Alternatively: 6-Phospho-D-gluconate + NAD+ <=> D-Ribulose 5-phosphate + CO2 + NADH + H+ (R10221, EC 1.1.1.343). Catalysed by 6-phosphogluconate dehydrogenase: gndA.
4. D-Ribulose 5-phosphate <=> D-Xylulose 5-phosphate (R01529, EC 5.1.3.1). Catalysed by ribulose-phosphate 3-epimerase: EP23_02105.
5. From the product of step 3: D-Ribulose 5-phosphate <=> D-Ribose 5-phosphate. D-Ribose 5-phosphate <=> D-Ribulose 5-phosphate (R01056, EC 5.3.1.6). Catalysed by ribose 5-phosphate isomerase A: EP23_07380.
6. D-Ribose 5-phosphate + D-Xylulose 5-phosphate <=> Sedoheptulose 7-phosphate + D-Glyceraldehyde 3-phosphate. Sedoheptulose 7-phosphate + D-Glyceraldehyde 3-phosphate <=> D-Ribose 5-phosphate + D-Xylulose 5-phosphate (R01641, EC 2.2.1.1). Catalysed by transketolase: tkt (EP23_02755).
7. Sedoheptulose 7-phosphate + D-Glyceraldehyde 3-phosphate <=> D-Erythrose 4-phosphate + D-Fructose 6-phosphate (R08575, EC 2.2.1.2). Catalysed by transaldolase: EP23_04650.
8. D-Erythrose 4-phosphate + D-Xylulose 5-phosphate <=> D-Fructose 6-phosphate + D-Glyceraldehyde 3-phosphate. D-Fructose 6-phosphate + D-Glyceraldehyde 3-phosphate <=> D-Erythrose 4-phosphate + D-Xylulose 5-phosphate (R01067, EC 2.2.1.1). Catalysed by transketolase: tkt.
9. D-Fructose 6-phosphate <=> alpha-D-Glucose 6-phosphate. alpha-D-Glucose 6-phosphate <=> D-Fructose 6-phosphate (R13199, EC 5.3.1.9). Catalysed by glucose-6-phosphate isomerase: EP23_00530.
10. alpha-D-Glucose 6-phosphate <=> beta-D-Glucose 6-phosphate (R02739, EC 5.3.1.9). Catalysed by glucose-6-phosphate isomerase: EP23_00530.

Reaction sequence 2
1. D-Ribulose 5-phosphate + Formaldehyde <=> D-arabino-Hex-3-ulose 6-phosphate (R05338, EC 4.1.2.43). Catalysed by 3-hexulose-6-phosphate synthase: hxlA (EP23_11365).
2. D-arabino-Hex-3-ulose 6-phosphate <=> D-Fructose 6-phosphate (R05339, EC 5.3.1.27). Catalysed by 6-phospho-3-hexuloisomerase: hxlB (EP23_11370).
3. D-Fructose 6-phosphate <=> D-Fructose 1,6-bisphosphate. ATP + D-Fructose 6-phosphate <=> ADP + D-Fructose 1,6-bisphosphate (R00756, EC 2.7.1.11). Catalysed by 6-phosphofructokinase 1: pfkA (EP23_04265).
4. D-Fructose 1,6-bisphosphate <=> D-Glyceraldehyde 3-phosphate. D-Fructose 1,6-bisphosphate <=> Glycerone phosphate + D-Glyceraldehyde 3-phosphate (R01068, EC 4.1.2.13). Catalysed by fructose-bisphosphate aldolase, class I: EP23_08790; fructose-bisphosphate aldolase, class II: EP23_06415.

Reaction sequence 3
1. Acetyl-CoA <=> Acetyl phosphate. Acetyl-CoA + Orthophosphate <=> CoA + Acetyl phosphate (R00230, EC 2.3.1.8). Catalysed by phosphate acetyltransferase: pta (EP23_11455).
2. Acetyl phosphate <=> Acetate. ATP + Acetate <=> ADP + Acetyl phosphate (R00315, EC 2.7.2.1). Catalysed by acetate kinase: EP23_04325.

Reaction sequence 4 (genes listed for only part of it)
1. CO2 + D-Ribulose 1,5-bisphosphate <=> 3-Phospho-D-glycerate. Reaction R00024. No gene is listed for this step.
2. 3-Phospho-D-glycerate <=> 3-Phospho-D-glyceroyl phosphate. ATP + 3-Phospho-D-glycerate <=> ADP + 3-Phospho-D-glyceroyl phosphate (R01512, EC 2.7.2.3). Catalysed by phosphoglycerate kinase: EP23_00160.
3. 3-Phospho-D-glyceroyl phosphate <=> D-Glyceraldehyde 3-phosphate. D-Glyceraldehyde 3-phosphate + Orthophosphate + NAD+ <=> 3-Phospho-D-glyceroyl phosphate + NADH + H+ (R01061, EC 1.2.1.12, 1.2.1.59). Catalysed by glyceraldehyde 3-phosphate dehydrogenase (phosphorylating): gap (EP23_00155); glyceraldehyde-3-phosphate dehydrogenase (NAD(P)+) (phosphorylating): EP23_04220. Alternatively: D-Glyceraldehyde 3-phosphate + Orthophosphate + NADP+ <=> 3-Phospho-D-glyceroyl phosphate + NADPH + H+ (R01063, EC 1.2.1.59). Catalysed by glyceraldehyde-3-phosphate dehydrogenase (NAD(P)+) (phosphorylating): EP23_04220.
4. D-Glyceraldehyde 3-phosphate <=> Glycerone phosphate (R01015, EC 5.3.1.1). Catalysed by triosephosphate isomerase (TIM): EP23_00165.
5. D-Glyceraldehyde 3-phosphate + Glycerone phosphate <=> D-Fructose 1,6-bisphosphate. Reaction R01068 (EP23_08790, EP23_06415), as in step 4 of reaction sequence 2.
6. D-Fructose 1,6-bisphosphate <=> D-Fructose 6-phosphate. D-Fructose 1,6-bisphosphate + H2O <=> D-Fructose 6-phosphate + Orthophosphate (R00762, EC 3.1.3.11). Catalysed by fructose-1,6-bisphosphatase III: EP23_07835.
7. D-Fructose 6-phosphate + D-Glyceraldehyde 3-phosphate <=> D-Erythrose 4-phosphate + D-Xylulose 5-phosphate. Reaction R01067 (tkt), as in step 8 of reaction sequence 1.
8. D-Erythrose 4-phosphate + Glycerone phosphate <=> Sedoheptulose 1,7-bisphosphate. Sedoheptulose 1,7-bisphosphate <=> Glycerone phosphate + D-Erythrose 4-phosphate (R01829, EC 4.1.2.13). Catalysed by fructose-bisphosphate aldolase, class I: EP23_08790; fructose-bisphosphate aldolase, class II: EP23_06415.
9. From the product of step 7: D-Erythrose 4-phosphate + D-Fructose 6-phosphate <=> Sedoheptulose 7-phosphate + D-Glyceraldehyde 3-phosphate. Reaction R08575 (EP23_04650), as in step 7 of reaction sequence 1.
10. From the product of step 8: Sedoheptulose 1,7-bisphosphate <=> Sedoheptulose 7-phosphate. Reaction R01845. No gene is listed for this step.
11. Sedoheptulose 7-phosphate + D-Glyceraldehyde 3-phosphate <=> D-Ribose 5-phosphate + D-Xylulose 5-phosphate. Reaction R01641 (tkt), as in step 6 of reaction sequence 1.
12. D-Ribose 5-phosphate <=> D-Ribulose 5-phosphate. Reaction R01056 (EP23_07380), as in step 5 of reaction sequence 1.
13. From the product of step 11: D-Xylulose 5-phosphate <=> D-Ribulose 5-phosphate. Reaction R01529 (EP23_02105), as in step 4 of reaction sequence 1.
14. D-Ribulose 5-phosphate <=> D-Ribulose 1,5-bisphosphate. Reaction R01523. No gene is listed for this step.

Reaction sequence 5 (genes listed for only part of it)
1. Acetyl-CoA <=> Pyruvate. 2 Reduced ferredoxin + Acetyl-CoA + CO2 + 2 H+ <=> 2 Oxidized ferredoxin + Pyruvate + CoA (R01196, EC 1.2.7.11). Catalysed by 2-oxoglutarate/2-oxoacid ferredoxin oxidoreductase subunit alpha: EP23_02495; 2-oxoglutarate/2-oxoacid ferredoxin oxidoreductase subunit beta: EP23_02500.
2. Pyruvate <=> Phosphoenolpyruvate. ATP + Pyruvate + Orthophosphate <=> AMP + Phosphoenolpyruvate + Diphosphate (R00206, EC 2.7.9.1). Catalysed by pyruvate, orthophosphate dikinase: EP23_10700.
3. Phosphoenolpyruvate <=> Oxaloacetate. Reaction R00345. No gene is listed for this step.
  Alternative to steps 2-3: Pyruvate <=> Oxaloacetate. ATP + Pyruvate + HCO3- <=> ADP + Orthophosphate + Oxaloacetate (R00344, EC 6.4.1.1). Catalysed by pyruvate carboxylase: EP23_01680.
4. Oxaloacetate <=> (S)-Malate. (S)-Malate + NAD+ <=> Oxaloacetate + NADH + H+ (R00342, EC 1.1.1.37). Catalysed by malate dehydrogenase: mdh (EP23_11905).
5. (S)-Malate <=> Fumarate. (S)-Malate <=> Fumarate + H2O (R01082, EC 4.2.1.2). Catalysed by fumarate hydratase, class II: fumC (EP23_05280).
6. Fumarate <=> Succinate. Quinone + Succinate <=> Hydroquinone + Fumarate (R02164, EC 1.3.5.1). Catalysed by succinate dehydrogenase flavoprotein subunit: sdhA (EP23_01805); succinate dehydrogenase iron-sulfur subunit: sdhB (EP23_01810); succinate dehydrogenase cytochrome b subunit: EP23_01800.
7. Succinate <=> Succinyl-CoA. ATP + Succinate + CoA <=> ADP + Orthophosphate + Succinyl-CoA (R00405, EC 6.2.1.5). Catalysed by succinyl-CoA synthetase alpha subunit: sucD (EP23_02265); succinyl-CoA synthetase beta subunit: sucC (EP23_02260).
8. Succinyl-CoA <=> 2-Oxoglutarate. 2 Reduced ferredoxin + Succinyl-CoA + CO2 + 2 H+ <=> 2 Oxidized ferredoxin + 2-Oxoglutarate + CoA (R01197, EC 1.2.7.11, 1.2.7.3). Catalysed by 2-oxoglutarate/2-oxoacid ferredoxin oxidoreductase subunit alpha: EP23_02495; 2-oxoglutarate/2-oxoacid ferredoxin oxidoreductase subunit beta: EP23_02500.
9. 2-Oxoglutarate <=> Isocitrate. Isocitrate + NADP+ <=> 2-Oxoglutarate + CO2 + NADPH + H+ (R00267, EC 1.1.1.42). Catalysed by isocitrate dehydrogenase: icd (EP23_04250).
10. Isocitrate <=> cis-Aconitate. Isocitrate <=> cis-Aconitate + H2O (R01900, EC 4.2.1.3). Catalysed by aconitate hydratase: acnA (EP23_02790).
11. cis-Aconitate <=> Citrate. Citrate <=> cis-Aconitate + H2O (R01325, EC 4.2.1.3). Catalysed by aconitate hydratase: acnA.
12. Citrate <=> (3S)-Citryl-CoA. Reaction R01322. No gene is listed for this step.
13. (3S)-Citryl-CoA <=> Oxaloacetate + Acetyl-CoA. Reaction R00354. No gene is listed for this step.

Reaction sequence 6 (genes listed for only part of it)
1. Oxaloacetate + Propanoyl-CoA <=> 2-Methylcitrate. 2-Methylcitrate + CoA <=> Propanoyl-CoA + Oxaloacetate + H2O (R00931, EC 2.3.3.5). Catalysed by 2-methylcitrate synthase: EP23_04255.
2. 2-Methylcitrate <=> 2-Methyl-trans-aconitate. Reaction R11263. No gene is listed for this step.
3. 2-Methyl-trans-aconitate <=> (Z)-But-2-ene-1,2,3-tricarboxylate. Reaction R11264. No gene is listed for this step.
4. (Z)-But-2-ene-1,2,3-tricarboxylate <=> (2S,3R)-3-Hydroxybutane-1,2,3-tricarboxylate. (2S,3R)-3-Hydroxybutane-1,2,3-tricarboxylate <=> (Z)-But-2-ene-1,2,3-tricarboxylate + H2O (R04425, EC 4.2.1.99). Catalysed by aconitate hydratase A / 2-methylisocitrate dehydratase: acnA.
5. (2S,3R)-3-Hydroxybutane-1,2,3-tricarboxylate <=> Succinate. Reaction R00409. No gene is listed for this step.
6. Succinate <=> Fumarate. Reaction R02164 (sdhA, sdhB, EP23_01800), as in step 6 of reaction sequence 5.
7. Fumarate <=> (S)-Malate. Reaction R01082 (fumC), as in step 5 of reaction sequence 5.
8. (S)-Malate <=> Oxaloacetate. Reaction R00342 (mdh), as in step 4 of reaction sequence 5. Alternatively: (S)-Malate + Quinone <=> Oxaloacetate + Hydroquinone (R00361, EC 1.1.5.4). Catalysed by malate dehydrogenase (quinone): mqo (EP23_07520), mqo (EP23_09315).

Reaction sequence 7
1. Nitrate <=> Nitrite. Nitrite + Acceptor + H2O <=> Nitrate + Reduced acceptor (R00798, EC 1.7.99.-). Catalysed by nitrate reductase / nitrite oxidoreductase, alpha subunit: EP23_07670; nitrate reductase / nitrite oxidoreductase, beta subunit: narH (EP23_07665); nitrate reductase gamma subunit: narI (EP23_07655).
2. Nitrite <=> Ammonia. Ammonia + 3 NAD+ + 2 H2O <=> Nitrite + 3 NADH + 3 H+ (R00787, EC 1.7.1.4). Catalysed by nitrite reductase [NAD(P)H] small subunit: nirD (EP23_07685); nitrite reductase [NAD(P)H] large subunit: EP23_07690. Alternatively: Ammonia + 3 NADP+ + 2 H2O <=> Nitrite + 3 NADPH + 3 H+ (R00789, EC 1.7.1.4). Catalysed by nitrite reductase [NAD(P)H] small subunit: nirD; nitrite reductase [NAD(P)H] large subunit: EP23_07690.

Further reactions
  Acetyl-CoA <=> Malonyl-CoA. ATP + Acetyl-CoA + HCO3- <=> ADP + Orthophosphate + Malonyl-CoA (R00742, EC 6.4.1.2). Catalysed by acetyl-CoA carboxylase, biotin carboxylase subunit: accC (EP23_03475), EP23_03875; acetyl-CoA carboxylase carboxyl transferase subunit alpha: EP23_04270; acetyl-CoA carboxylase carboxyl transferase subunit beta: EP23_04275; acetyl-CoA carboxylase biotin carboxyl carrier protein: accB (EP23_03480), EP23_03880.
  Propenoyl-CoA <=> Propanoyl-CoA. Propanoyl-CoA + NADP+ <=> Propenoyl-CoA + NADPH + H+ (R00919, EC 1.3.1.-). Catalysed by acrylyl-CoA reductase (NADPH): EP23_07545.
  (S)-3-Hydroxybutanoyl-CoA <=> Acetoacetyl-CoA. (S)-3-Hydroxybutanoyl-CoA + NAD+ <=> Acetoacetyl-CoA + NADH + H+ (R01975, EC 1.1.1.35). Catalysed by 3-hydroxyacyl-CoA dehydrogenase: EP23_08995.
  Acetoacetyl-CoA <=> Acetyl-CoA. 2 Acetyl-CoA <=> CoA + Acetoacetyl-CoA (R00238, EC 2.3.1.16, 2.3.1.9). Catalysed by acetyl-CoA C-acetyltransferase: EP23_11380; acetyl-CoA acyltransferase: EP23_09000.
  Catechol <=> 2-Hydroxymuconate semialdehyde. Catechol + Oxygen <=> 2-Hydroxymuconate semialdehyde (R00816, EC 1.13.11.2). Catalysed by catechol 2,3-dioxygenase: EP23_00120.
  2-Hydroxymuconate <=> gamma-Oxalocrotonate (R03966, EC 5.3.2.6). Catalysed by 4-oxalocrotonate tautomerase: EP23_02855.
  4-Methylcatechol <=> 2-Hydroxy-5-methyl-cis,cis-muconic semialdehyde. 4-Methylcatechol + Oxygen <=> 2-Hydroxy-5-methyl-cis,cis-muconic semialdehyde (R05295, EC 1.13.11.2). Catalysed by catechol 2,3-dioxygenase: EP23_00120.
  2-Hydroxy-5-methyl-cis,cis-muconate <=> 2-Oxo-5-methyl-cis-muconate (R05389, EC 5.3.2.6). Catalysed by 4-oxalocrotonate tautomerase: EP23_02855.
  Oxaloacetate + Acetyl-CoA <=> Citrate. Citrate + CoA <=> Acetyl-CoA + H2O + Oxaloacetate (R00351, EC 2.3.3.1, 2.3.3.5). Catalysed by citrate synthase: EP23_04255.
  Isocitrate <=> Oxalosuccinate. Isocitrate + NADP+ <=> Oxalosuccinate + NADPH + H+ (R01899, EC 1.1.1.42). Catalysed by isocitrate dehydrogenase: icd.
  Oxalosuccinate <=> 2-Oxoglutarate. Oxalosuccinate <=> 2-Oxoglutarate + CO2 (R00268, EC 1.1.1.42). Catalysed by isocitrate dehydrogenase: icd.
  2-Oxoglutarate <=> L-Glutamate. L-Glutamate + NADP+ + H2O <=> 2-Oxoglutarate + Ammonia + NADPH + H+ (R00248, EC 1.4.1.13). Catalysed by glutamate synthase (NADPH) large chain: gltB (EP23_10770); glutamate synthase (NADPH) small chain: EP23_10775.
  5-Oxopentanoate <=> Glutarate. 5-Oxopentanoate + NAD+ + H2O <=> Glutarate + NADH + H+ (R02401, EC 1.2.1.20). Catalysed by succinate-semialdehyde dehydrogenase / glutarate-semialdehyde dehydrogenase: EP23_08360, EP23_08880.
  Glutaryl-CoA <=> Crotonoyl-CoA. Glutaryl-CoA + Electron-transferring flavoprotein <=> Crotonoyl-CoA + Reduced electron-transferring flavoprotein + CO2 (R02488, EC 1.3.8.6). Catalysed by glutaryl-CoA dehydrogenase: EP23_08990.
  Glycine <=> L-Serine. 5,10-Methylenetetrahydrofolate + Glycine + H2O <=> Tetrahydrofolate + L-Serine (R00945, EC 2.1.2.1). Catalysed by glycine hydroxymethyltransferase: EP23_06355.
  Hydroxypyruvate <=> D-Glycerate. D-Glycerate + NAD+ <=> Hydroxypyruvate + NADH + H+ (R01388, EC 1.1.1.26). Catalysed by glyoxylate reductase: EP23_00360.
  D-Glycerate <=> 2-Phospho-D-glycerate. D-Glycerate + ATP <=> 2-Phospho-D-glycerate + ADP (R08572, EC 2.7.1.165). Catalysed by glycerate 2-kinase: EP23_07815, EP23_10280, EP23_12115.
  2-Phospho-D-glycerate <=> Phosphoenolpyruvate. 2-Phospho-D-glycerate <=> Phosphoenolpyruvate + H2O (R00658, EC 4.2.1.11). Catalysed by enolase 1/2/3: eno (EP23_00175).
  3-Oxoadipyl-CoA <=> Succinyl-CoA. Succinyl-CoA + Acetyl-CoA <=> CoA + 3-Oxoadipyl-CoA (R00829, EC 2.3.1.16). Catalysed by acetyl-CoA acyltransferase: EP23_09000.
  Acetate <=> Acetyl-CoA. ATP + Acetate + CoA <=> AMP + Diphosphate + Acetyl-CoA (R00235, EC 6.2.1.1). Catalysed by acetyl-CoA synthetase: acsA (EP23_04435), EP23_09230.
  Formate + Tetrahydrofolate <=> 10-Formyltetrahydrofolate. Tetrahydrofolate + Formate + ATP <=> ADP + Orthophosphate + 10-Formyltetrahydrofolate (R00943, EC 6.3.4.3). Catalysed by formate--tetrahydrofolate ligase: EP23_04430.
  10-Formyltetrahydrofolate <=> 5,10-Methenyltetrahydrofolate. 5,10-Methenyltetrahydrofolate + H2O <=> 10-Formyltetrahydrofolate + H+ (R01655, EC 3.5.4.9). Catalysed by methylenetetrahydrofolate dehydrogenase (NADP+) / methenyltetrahydrofolate cyclohydrolase: folD (EP23_01425).
  5,10-Methenyltetrahydrofolate <=> 5,10-Methylenetetrahydrofolate. 5,10-Methylenetetrahydrofolate + NADP+ <=> 5,10-Methenyltetrahydrofolate + NADPH (R01220, EC 1.5.1.5). Catalysed by methylenetetrahydrofolate dehydrogenase (NADP+) / methenyltetrahydrofolate cyclohydrolase: folD.
  5,10-Methylenetetrahydrofolate <=> 5-Methyltetrahydrofolate. 5-Methyltetrahydrofolate + NAD+ <=> 5,10-Methylenetetrahydrofolate + NADH + H+ (R07168, EC 1.5.1.54). Catalysed by methionine synthase / methylenetetrahydrofolate reductase (NADH): EP23_10200.
  (2R)-3-Sulfolactate <=> 3-Sulfopyruvate. (2R)-3-Sulfolactate + NAD+ <=> 3-Sulfopyruvate + NADH + H+ (R07136, EC 1.1.1.37). Catalysed by malate dehydrogenase: mdh.
  L-Aspartate <=> 4-Phospho-L-aspartate. ATP + L-Aspartate <=> ADP + 4-Phospho-L-aspartate (R00480, EC 2.7.2.4). Catalysed by aspartate kinase: EP23_02660.
  4-Phospho-L-aspartate <=> L-Aspartate 4-semialdehyde. L-Aspartate 4-semialdehyde + Orthophosphate + NADP+ <=> 4-Phospho-L-aspartate + NADPH + H+ (R02291, EC 1.2.1.11). Catalysed by aspartate-semialdehyde dehydrogenase: EP23_02915.
  Ascorbate <=> L-Ascorbate 6-phosphate. Protein N(pi)-phospho-L-histidine + Ascorbate <=> Protein histidine + L-Ascorbate 6-phosphate (R07671, EC 2.7.1.194). Catalysed by ascorbate PTS system EIIA or EIIAB component: EP23_08845; ascorbate PTS system EIIB component: EP23_08840; ascorbate PTS system EIIC component: EP23_08835.
  3-Oxopropanoate <=> Acetyl-CoA. 3-Oxopropanoate + CoA + NAD+ <=> Acetyl-CoA + CO2 + NADH + H+ (R00705, EC 1.2.1.18, 1.2.1.27). Catalysed by malonate-semialdehyde dehydrogenase (acetylating) / methylmalonate-semialdehyde dehydrogenase: EP23_08700.
  3-Oxopropanoate <=> Acetyl-CoA. 3-Oxopropanoate + CoA + NADP+ <=> Acetyl-CoA + CO2 + NADPH + H+ (R00706, EC 1.2.1.18). Catalysed by malonate-semialdehyde dehydrogenase (acetylating) / methylmalonate-semialdehyde dehydrogenase: EP23_08700.
  Oxaloacetate <=> Phosphoenolpyruvate. ATP + Oxaloacetate <=> ADP + Phosphoenolpyruvate + CO2 (R00341, EC 4.1.1.49). Catalysed by phosphoenolpyruvate carboxykinase (ATP): pckA (EP23_04685).
  Nitrate <=> Nitrite. Nitrate + Hydroquinone <=> Nitrite + Quinone + H2O (R09497, EC 1.7.5.1). Catalysed by nitrate reductase / nitrite oxidoreductase, alpha subunit: EP23_07670; nitrate reductase / nitrite oxidoreductase, beta subunit: narH; nitrate reductase gamma subunit: narI.
  Nitric oxide <=> Nitrous oxide. 2 Nitric oxide + 2 Ferrocytochrome c + 2 H+ <=> Nitrous oxide + 2 Ferricytochrome c + H2O (R00294, EC 1.7.2.5). Catalysed by nitric oxide reductase subunit B: EP23_07875.
  Acetaldehyde <=> Acetate. Acetaldehyde + NAD+ + H2O <=> Acetate + NADH + H+ (R00710, EC 1.2.1.3). Catalysed by aldehyde dehydrogenase (NAD+): EP23_06400, EP23_07730.
  Glycolate <=> Glyoxylate. Glycolate + Oxygen <=> Glyoxylate + Hydrogen peroxide (R00475, EC 1.1.3.15). Catalysed by glycolate dehydrogenase FAD-linked subunit: EP23_07870; glycolate dehydrogenase iron-sulfur subunit: EP23_07865.
  Glycolate <=> Glyoxylate. Glycolate + Acceptor <=> Glyoxylate + Reduced acceptor (R00476, EC 1.1.99.14). Catalysed by glycolate dehydrogenase FAD-linked subunit: EP23_07870; glycolate dehydrogenase iron-sulfur subunit: EP23_07865.
  Glycolate <=> Glyoxylate. Glycolate + NAD+ <=> Glyoxylate + NADH + H+ (R00717, EC 1.1.1.26). Catalysed by glyoxylate reductase: EP23_00360.
  Pyruvate <=> Phosphoenolpyruvate. ATP + Pyruvate <=> ADP + Phosphoenolpyruvate (R00200, EC 2.7.1.40). Catalysed by pyruvate kinase: pyk (EP23_04260).
  Pyruvate <=> Acetyl-CoA. Pyruvate + CoA + NAD+ <=> Acetyl-CoA + CO2 + NADH + H+ (R00209, EC 1.2.1.104). Catalysed by pyruvate dehydrogenase E1 component subunit alpha: pdhA (EP23_01575); pyruvate dehydrogenase E1 component subunit beta: EP23_01580; dihydrolipoyl dehydrogenase: lpdA (EP23_01590), lpdA (EP23_03420); pyruvate dehydrogenase E2 component (dihydrolipoyllysine-residue acetyltransferase): EP23_01585.
  Pyruvate <=> Acetyl-CoA. Acetyl-CoA + Formate <=> CoA + Pyruvate (R00212, EC 2.3.1.54). Catalysed by formate C-acetyltransferase: pflB (EP23_07790).
  Succinate semialdehyde <=> Succinate. Succinate semialdehyde + NAD+ + H2O <=> Succinate + NADH + H+ (R00713, EC 1.2.1.16). Catalysed by succinate-semialdehyde dehydrogenase / glutarate-semialdehyde dehydrogenase: EP23_08360, EP23_08880.
  Succinate semialdehyde <=> Succinate. Succinate semialdehyde + NADP+ + H2O <=> Succinate + NADPH + H+ (R00714, EC 1.2.1.16, 1.2.1.79). Catalysed by succinate-semialdehyde dehydrogenase / glutarate-semialdehyde dehydrogenase: EP23_08360, EP23_08880.
  L-Glutamate <=> L-Glutamine. 2 L-Glutamate + NADP+ <=> L-Glutamine + 2-Oxoglutarate + NADPH + H+ (R00114, EC 1.4.1.13). Catalysed by glutamate synthase (NADPH) large chain: gltB; glutamate synthase (NADPH) small chain: EP23_10775.
  L-Glutamate <=> 2-Oxoglutarate. L-Glutamate + NAD+ + H2O <=> 2-Oxoglutarate + Ammonia + NADH + H+ (R00243, EC 1.4.1.2). Catalysed by glutamate dehydrogenase: EP23_00510.
  2-Oxoglutarate <=> Succinyl-CoA. 2-Oxoglutarate + CoA + NAD+ <=> Succinyl-CoA + CO2 + NADH + H+ (R08549, EC 1.2.1.105). Catalysed by 2-oxoglutarate dehydrogenase E1 component: EP23_03005; dihydrolipoyl dehydrogenase: lpdA; 2-oxoglutarate dehydrogenase E2 component (dihydrolipoamide succinyltransferase): sucB (EP23_03000).
  L-Glutamyl-tRNA(Glu) <=> (S)-4-Amino-5-oxopentanoate. L-Glutamyl-tRNA(Glu) + NADPH + H+ <=> (S)-4-Amino-5-oxopentanoate + tRNA(Glu) + NADP+ (R04109, EC 1.2.1.70). Catalysed by glutamyl-tRNA reductase: EP23_04150.
  (S)-4-Amino-5-oxopentanoate <=> 5-Aminolevulinate. 5-Aminolevulinate <=> (S)-4-Amino-5-oxopentanoate (R02272, EC 5.4.3.8). Catalysed by glutamate-1-semialdehyde 2,1-aminomutase: hemL (EP23_04125), EP23_05480.
  5-Aminolevulinate <=> Porphobilinogen. 2 5-Aminolevulinate <=> Porphobilinogen + 2 H2O (R00036, EC 4.2.1.24). Catalysed by porphobilinogen synthase: hemB (EP23_04130).
  Porphobilinogen <=> Hydroxymethylbilane. 4 Porphobilinogen + H2O <=> Hydroxymethylbilane + 4 Ammonia (R00084, EC 2.5.1.61). Catalysed by hydroxymethylbilane synthase: hemC (EP23_04140).
  Hydroxymethylbilane <=> Uroporphyrinogen III. Hydroxymethylbilane <=> Uroporphyrinogen III + H2O (R03165, EC 4.2.1.75). Catalysed by uroporphyrinogen-III synthase: EP23_04135.
  Uroporphyrinogen III <=> Precorrin 2. 2 S-Adenosyl-L-methionine + Uroporphyrinogen III <=> 2 S-Adenosyl-L-homocysteine + Precorrin 2 (R03194, EC 2.1.1.107). Catalysed by uroporphyrin-III C-methyltransferase: cobA (EP23_07680).
  3-Phospho-D-glycerate <=> 3-Phosphonooxypyruvate. 3-Phospho-D-glycerate + NAD+ <=> 3-Phosphonooxypyruvate + NADH + H+ (R01513, EC 1.1.1.95). Catalysed by D-3-phosphoglycerate dehydrogenase / 2-oxoglutarate reductase: EP23_04400.
  D-Ribose 5-phosphate <=> 5-Phospho-alpha-D-ribose 1-diphosphate. ATP + D-Ribose 5-phosphate <=> AMP + 5-Phospho-alpha-D-ribose 1-diphosphate (R01049, EC 2.7.6.1). Catalysed by ribose-phosphate pyrophosphokinase: EP23_10935.
  D-Lysine <=> 6-Amino-2-oxohexanoate. D-Lysine + 2-Oxo acid <=> 6-Amino-2-oxohexanoate + D-Amino acid (R02851, EC 2.6.1.21). Catalysed by D-alanine transaminase: dat (EP23_04520).
  L-Serine <=> O-Acetyl-L-serine. L-Serine + Acetyl-CoA <=> O-Acetyl-L-serine + CoA (R00586, EC 2.3.1.30). Catalysed by serine O-acetyltransferase: cysE (EP23_11165).
  Hydrogen sulfide + O-Acetyl-L-serine <=> Acetate + L-Cysteine. O-Acetyl-L-serine + Hydrogen sulfide <=> L-Cysteine + Acetate (R00897, EC 2.5.1.47). Catalysed by cysteine synthase: cysK (EP23_11000).
  L-Serine <=> 5,10-Methylenetetrahydromethanopterin. L-Serine + 5,6,7,8-Tetrahydromethanopterin <=> 5,10-Methylenetetrahydromethanopterin + Glycine + H2O (R09099, EC 2.1.2.1). Catalysed by glycine hydroxymethyltransferase: EP23_06355.
  2-Phospho-D-glycerate <=> 3-Phospho-D-glycerate (R01518, EC 5.4.2.12). Catalysed by 2,3-bisphosphoglycerate-independent phosphoglycerate mutase: EP23_00170.
  alpha-D-Glucose 6-phosphate <=> beta-D-Fructose 6-phosphate (R02740, EC 5.3.1.9). Catalysed by glucose-6-phosphate isomerase: EP23_00530.
  Formate <=> CO2. Formate + NAD+ <=> H+ + CO2 + NADH (R00519, EC 1.17.1.9). Catalysed by formate dehydrogenase major subunit: fdhF (EP23_07235).
  2,3-Dihydroxytoluene <=> 2-Hydroxy-6-keto-2,4-heptadienoate. 2,3-Dihydroxytoluene + Oxygen <=> 2-Hydroxy-6-keto-2,4-heptadienoate (R04089, EC 1.13.11.2). Catalysed by catechol 2,3-dioxygenase: EP23_00120.
  D-Gluconic acid <=> 6-Phospho-D-gluconate. ATP + D-Gluconic acid <=> ADP + 6-Phospho-D-gluconate (R01737, EC 2.7.1.12). Catalysed by gluconokinase: EP23_05815.
  L-Aspartate 4-semialdehyde <=> (2S,4S)-4-Hydroxy-2,3,4,5-tetrahydrodipicolinate. L-Aspartate 4-semialdehyde + Pyruvate <=> (2S,4S)-4-Hydroxy-2,3,4,5-tetrahydrodipicolinate + H2O (R10147, EC 4.3.3.7). Catalysed by 4-hydroxy-tetrahydrodipicolinate synthase: EP23_02920.
  3-Hydroxypimeloyl-CoA <=> 3-Oxopimeloyl-CoA. 3-Hydroxypimeloyl-CoA + NAD+ <=> 3-Oxopimeloyl-CoA + NADH + H+ (R05305, EC 1.1.1.35). Catalysed by 3-hydroxyacyl-CoA dehydrogenase: EP23_08995.
  3-Oxopimeloyl-CoA <=> Glutaryl-CoA. 3-Oxopimeloyl-CoA + CoA <=> Glutaryl-CoA + Acetyl-CoA (R05586, EC 2.3.1.16). Catalysed by acetyl-CoA acyltransferase: EP23_09000.
  Urea <=> HCO3- + Ammonia. Urea + 2 H2O <=> HCO3- + 2 Ammonia (R13420, EC 3.5.1.5). Catalysed by urease subunit alpha: ureC (EP23_08190); urease subunit beta: EP23_08195; urease subunit gamma: EP23_08200.
  Ammonia <=> L-Glutamine. ATP + L-Glutamate + Ammonia <=> ADP + Orthophosphate + L-Glutamine (R00253, EC 6.3.1.2). Catalysed by glutamine synthetase: glnA (EP23_02595), EP23_08875.
  3'-Phosphoadenylyl sulfate <=> Adenylyl sulfate. 3'-Phosphoadenylyl sulfate + H2O <=> Adenylyl sulfate + Orthophosphate (R00508, EC 3.1.3.7). Catalysed by bifunctional oligoribonuclease and PAP phosphatase NrnA: EP23_04290.
  O-Succinyl-L-homoserine + Hydrogen sulfide <=> L-Homocysteine + Succinate (R01288, EC 2.5.1.48). Catalysed by cystathionine gamma-synthase: EP23_10210.
  Hydrogen sulfide <=> Polysulfide. n Hydrogen sulfide + n Quinone <=> Polysulfide + n Hydroquinone (R10152, EC 1.8.5.4). Catalysed by sulfide:quinone oxidoreductase: EP23_09415.
  Carbamoyl phosphate <=> Ammonia + CO2. ATP + Ammonia + HCO3- <=> ADP + Carbamoyl phosphate + H2O (R00150, EC 2.7.2.2). Catalysed by carbamate kinase: arcC (EP23_09345).
  D-Glucose 1-phosphate <=> UDP-glucose. UTP + D-Glucose 1-phosphate <=> Diphosphate + UDP-glucose (R00289, EC 2.7.7.9). Catalysed by UTP--glucose-1-phosphate uridylyltransferase: galU (EP23_07595).
  D-Fructose 1-phosphate <=> Glycerone phosphate. D-Fructose 1-phosphate <=> Glycerone phosphate + D-Glyceraldehyde (R02568, EC 4.1.2.13). Catalysed by fructose-bisphosphate aldolase, class I: EP23_08790; fructose-bisphosphate aldolase, class II: EP23_06415.
  alpha-D-Glucose <=> beta-D-Glucose (R01602, EC 5.1.3.3). Catalysed by aldose 1-epimerase: EP23_07395.
  beta-D-Glucose <=> beta-D-Glucose 6-phosphate. ATP + beta-D-Glucose <=> ADP + beta-D-Glucose 6-phosphate (R01600, EC 2.7.1.2). Catalysed by glucokinase: EP23_03570.
  alpha-D-Glucose <=> alpha-D-Glucose 6-phosphate. ATP + alpha-D-Glucose <=> ADP + alpha-D-Glucose 6-phosphate (R01786, EC 2.7.1.2). Catalysed by glucokinase: EP23_03570.
  D-Glucose 1-phosphate <=> alpha-D-Glucose 6-phosphate (R00959, EC 5.4.2.2). Catalysed by phosphoglucomutase: EP23_01335.
  myo-Inositol <=> 2,4,6/3,5-Pentahydroxycyclohexanone. myo-Inositol + NAD+ <=> 2,4,6/3,5-Pentahydroxycyclohexanone + NADH + H+ (R01183, EC 1.1.1.18). Catalysed by myo-inositol 2-dehydrogenase / D-chiro-inositol 1-dehydrogenase: iolG (EP23_08665), EP23_08680.
  2,4,6/3,5-Pentahydroxycyclohexanone <=> 3D-3,5/4-Trihydroxycyclohexane-1,2-dione. 2,4,6/3,5-Pentahydroxycyclohexanone <=> 3D-3,5/4-Trihydroxycyclohexane-1,2-dione + H2O (R02782, EC 4.2.1.44). Catalysed by inosose dehydratase: iolE (EP23_08675).
  3D-3,5/4-Trihydroxycyclohexane-1,2-dione <=> 5-Deoxy-D-glucuronate. 3D-3,5/4-Trihydroxycyclohexane-1,2-dione + H2O <=> 5-Deoxy-D-glucuronate (R08603, EC 3.7.1.22). Catalysed by 3D-(3,5/4)-trihydroxycyclohexane-1,2-dione acylhydrolase (decyclizing): iolD (EP23_08685).
  5-Deoxy-D-glucuronate <=> 2-Deoxy-5-keto-D-gluconic acid (R08503, EC 5.3.1.30). Catalysed by 5-deoxy-glucuronate isomerase: iolB (EP23_08695).
  2-Deoxy-5-keto-D-gluconic acid <=> 2-Deoxy-5-keto-D-gluconic acid 6-phosphate. 2-Deoxy-5-keto-D-gluconic acid + ATP <=> 2-Deoxy-5-keto-D-gluconic acid 6-phosphate + ADP (R05661, EC 2.7.1.92). Catalysed by 5-dehydro-2-deoxygluconokinase: iolC (EP23_08690).
  Benzoyl phosphate <=> Benzoate. Benzoyl phosphate + H2O <=> Benzoate + Orthophosphate (R01421, EC 3.6.1.7). Catalysed by acylphosphatase: EP23_02960.
  L-Homoserine <=> O-Phospho-L-homoserine. ATP + L-Homoserine <=> ADP + O-Phospho-L-homoserine (R01771, EC 2.7.1.39). Catalysed by homoserine kinase: EP23_02675.
  O-Phospho-L-homoserine <=> L-Threonine. O-Phospho-L-homoserine + H2O <=> L-Threonine + Orthophosphate (R01466, EC 4.2.3.1). Catalysed by threonine synthase: EP23_02670.
  L-Homoserine <=> L-Aspartate 4-semialdehyde. L-Homoserine + NAD+ <=> L-Aspartate 4-semialdehyde + NADH + H+ (R01773, EC 1.1.1.3). Catalysed by homoserine dehydrogenase: EP23_02665.
  L-Homoserine <=> L-Aspartate 4-semialdehyde. L-Homoserine + NADP+ <=> L-Aspartate 4-semialdehyde + NADPH + H+ (R01775, EC 1.1.1.3). Catalysed by homoserine dehydrogenase: EP23_02665.
  L-Homoserine <=> O-Succinyl-L-homoserine. Succinyl-CoA + L-Homoserine <=> CoA + O-Succinyl-L-homoserine (R01777, EC 2.3.1.46). Catalysed by homoserine O-acetyltransferase/O-succinyltransferase: EP23_09950.
  (S)-Lactate <=> Pyruvate. (S)-Lactate + NAD+ <=> Pyruvate + NADH + H+ (R00703, EC 1.1.1.27). Catalysed by L-lactate dehydrogenase: EP23_04580, EP23_09695.
  N-Succinyl-LL-2,6-diaminoheptanedioate <=> LL-2,6-Diaminoheptanedioate. N-Succinyl-LL-2,6-diaminoheptanedioate + H2O <=> Succinate + LL-2,6-Diaminoheptanedioate (R02734, EC 3.5.1.18). Catalysed by succinyl-diaminopimelate desuccinylase: pepV (EP23_04525), EP23_08645, EP23_08885.
  meso-2,6-Diaminoheptanedioate <=> L-Lysine. meso-2,6-Diaminoheptanedioate <=> L-Lysine + CO2 (R00451, EC 4.1.1.20). Catalysed by diaminopimelate decarboxylase: lysA (EP23_02945).
  D-Fructose <=> D-Fructose 1-phosphate. Protein N(pi)-phospho-L-histidine + D-Fructose <=> Protein histidine + D-Fructose 1-phosphate (R03232, EC 2.7.1.202). Catalysed by fructose PTS system EIIBC or EIIC component: EP23_11950.
  7-Methyl-3-oxo-6-octenoyl-CoA <=> 5-Methylhex-4-enoyl-CoA + Acetyl-CoA. 7-Methyl-3-oxo-6-octenoyl-CoA + CoA <=> 5-Methylhex-4-enoyl-CoA + Acetyl-CoA (R08091, EC 2.3.1.16). Catalysed by acetyl-CoA acyltransferase: EP23_09000.
  5-Methyl-3-oxo-4-hexenoyl-CoA <=> 3-Methylcrotonyl-CoA. 5-Methyl-3-oxo-4-hexenoyl-CoA + CoA <=> 3-Methylcrotonyl-CoA + Acetyl-CoA (R08095, EC 2.3.1.16). Catalysed by acetyl-CoA acyltransferase: EP23_09000.
  2,3,4,5-Tetrahydrodipicolinate <=> (2S,4S)-4-Hydroxy-2,3,4,5-tetrahydrodipicolinate. 2,3,4,5-Tetrahydrodipicolinate + NAD+ + H2O <=> (2S,4S)-4-Hydroxy-2,3,4,5-tetrahydrodipicolinate + NADH + H+ (R04198, EC 1.17.1.8). Catalysed by 4-hydroxy-tetrahydrodipicolinate reductase: EP23_02925.
  2,3,4,5-Tetrahydrodipicolinate <=> (2S,4S)-4-Hydroxy-2,3,4,5-tetrahydrodipicolinate. 2,3,4,5-Tetrahydrodipicolinate + NADP+ + H2O <=> (2S,4S)-4-Hydroxy-2,3,4,5-tetrahydrodipicolinate + NADPH + H+ (R04199, EC 1.17.1.8). Catalysed by 4-hydroxy-tetrahydrodipicolinate reductase: EP23_02925.
  3-Sulfocatechol <=> 2-Hydroxymuconate. 3-Sulfocatechol + Oxygen + H2O <=> 2-Hydroxymuconate + Sulfite (R07795, EC 1.13.11.2). Catalysed by catechol 2,3-dioxygenase: EP23_00120.
  Chloroacetaldehyde <=> Chloroacetic acid. Chloroacetaldehyde + NAD+ + H2O <=> Chloroacetic acid + NADH + H+ (R05286, EC 1.2.1.3). Catalysed by aldehyde dehydrogenase (NAD+): EP23_06400, EP23_07730.
  trans-3-Chloroallyl aldehyde <=> trans-3-Chloroacrylic acid. trans-3-Chloroallyl aldehyde + H2O <=> trans-3-Chloroacrylic acid + 2 H+ (R05237, EC 1.2.1.3). Catalysed by aldehyde dehydrogenase (NAD+): EP23_06400, EP23_07730.
  cis-3-Chloroallyl aldehyde <=> cis-3-Chloroacrylic acid. cis-3-Chloroallyl aldehyde + H2O <=> cis-3-Chloroacrylic acid + 2 H+ (R05238, EC 1.2.1.3). Catalysed by aldehyde dehydrogenase (NAD+): EP23_06400, EP23_07730.
  3-Vinylcatechol <=> 2-Hydroxy-6-oxoocta-2,4,7-trienoate. 3-Vinylcatechol + Oxygen <=> 2-Hydroxy-6-oxoocta-2,4,7-trienoate (R05404, EC 1.13.11.2). Catalysed by catechol 2,3-dioxygenase: EP23_00120.
  Benzoylacetyl-CoA <=> Benzoyl-CoA. Benzoylacetyl-CoA + CoA <=> Benzoyl-CoA + Acetyl-CoA (R05506, EC 2.3.1.16). Catalysed by acetyl-CoA acyltransferase: EP23_09000.
  4-Chlorocatechol <=> 5-Chloro-2-hydroxymuconic semialdehyde. 4-Chlorocatechol + Oxygen <=> 5-Chloro-2-hydroxymuconic semialdehyde (R05406, EC 1.13.11.2). Catalysed by catechol 2,3-dioxygenase: EP23_00120.
  Lactoyl-CoA <=> (S)-Lactate. Lactoyl-CoA + Acetate <=> (S)-Lactate + Acetyl-CoA (R05508, EC 2.8.3.1). Catalysed by propionate CoA-transferase: EP23_08980.
  1D-chiro-Inositol <=> 1-Keto-D-chiro-inositol. 1D-chiro-Inositol + NAD+ <=> 1-Keto-D-chiro-inositol + NADH + H+ (R09951, EC 1.1.1.369). Catalysed by myo-inositol 2-dehydrogenase / D-chiro-inositol 1-dehydrogenase: iolG, EP23_08680.
  3,24-Dioxocholest-4-en-26-oyl-CoA <=> 3-Oxochol-4-en-24-oyl-CoA. 3,24-Dioxocholest-4-en-26-oyl-CoA + CoA <=> 3-Oxochol-4-en-24-oyl-CoA + Propanoyl-CoA (R13467, EC 2.3.1.16). Catalysed by acetyl-CoA acyltransferase: EP23_09000.
  3,22-Dioxochol-4-en-24-oyl-CoA <=> 3-Oxopregnene-20-carboxyl-CoA. 3,22-Dioxochol-4-en-24-oyl-CoA + CoA <=> 3-Oxopregnene-20-carboxyl-CoA + Acetyl-CoA (R13471, EC 2.3.1.16). Catalysed by acetyl-CoA acyltransferase: EP23_09000.
  3-[(3aS,4S,5R,7aS)-5-Hydroxy-7a-methyl-1-oxooctahydro-1H-inden-4-yl]-3-oxopropanoyl-CoA <=> (3aS,4S,5R,7aS)-5-Hydroxy-7a-methyl-1-oxooctahydro-1H-indene-4-carboxyl-CoA + Acetyl-CoA. 3-[(3aS,4S,5R,7aS)-5-Hydroxy-7a-methyl-1-oxooctahydro-1H-inden-4-yl]-3-oxopropanoyl-CoA + CoA <=> (3aS,4S,5R,7aS)-5-Hydroxy-7a-methyl-1-oxooctahydro-1H-indene-4-carboxyl-CoA + Acetyl-CoA (R13479, EC 2.3.1.16). Catalysed by acetyl-CoA acyltransferase: EP23_09000.
  9-Carboxy-6-methyl-3,7-dioxononanoyl-CoA <=> 7-Carboxy-4-methyl-5-oxoheptanoyl-CoA. 9-Carboxy-6-methyl-3,7-dioxononanoyl-CoA + CoA <=> 7-Carboxy-4-methyl-5-oxoheptanoyl-CoA + Acetyl-CoA (R13483, EC 2.3.1.16). Catalysed by acetyl-CoA acyltransferase: EP23_09000.

Name of this pathway: Microbial metabolism in diverse environments - Staphylococcus agnetis
KEGG pathway sagq01120
Class: Pathway map

Modules complete in this genome
  Formaldehyde assimilation, ribulose monophosphate pathway (M00345)
  Pentose phosphate pathway (Pentose phosphate cycle) (M00004)
  Pentose phosphate pathway, oxidative phase, glucose-6P => ribulose-5P (M00006)
  Pentose phosphate pathway, non-oxidative phase, fructose-6P => ribose-5P (M00007)
  Phosphate acetyltransferase-acetate kinase pathway, acetyl-CoA => acetate (M00579)
  Pentose phosphate pathway, archaea, fructose-6P => ribose-5P (M00580)

Related pathways
  Glycolysis / Gluconeogenesis; Citrate cycle (TCA cycle); Pentose phosphate pathway; Fructose and mannose metabolism; Ascorbate and aldarate metabolism; Purine metabolism; Glycine, serine and threonine metabolism; Lysine biosynthesis; Lysine degradation; Tyrosine metabolism; Phenylalanine metabolism; Benzoate degradation; Inositol phosphate metabolism; Pyruvate metabolism; Xylene degradation; Chloroalkane and chloroalkene degradation; Glyoxylate and dicarboxylate metabolism; Styrene degradation; Methane metabolism; Carbon fixation by Calvin cycle; Other carbon fixation pathways; Vitamin B6 metabolism; Nicotinate and nicotinamide metabolism; Pinene, camphor and geraniol degradation; Nitrogen metabolism; Sulfur metabolism
